# Carbon fixation pathways in prokaryotes - Enterobacter hormaechei subsp. hoffmannii ECNIH3
KEGG pathway ecla00720
Organism: Enterobacter hormaechei subsp. hoffmannii ECNIH3 (Prokaryotes > Bacteria > Enterobacteria > Enterobacter)
Projected from a reference pathway through KEGG orthologs, so not all of it need apply to this organism.
Class: Metabolism > Energy metabolism

[Phosphate acetyltransferase-acetate kinase pathway, acetyl-CoA => acetate (module M00579, complete in this genome)]
(1) Acetyl-CoA <=> Acetyl phosphate. Acetyl-CoA + Orthophosphate <=> CoA + Acetyl phosphate (R00230, EC 2.3.1.8). Catalysed by phosphate acetyltransferase: ECNIH3_15095.
(2) Acetyl phosphate <=> Acetate. ATP + Acetate <=> ADP + Acetyl phosphate (R00315, EC 2.7.2.1). Catalysed by acetate kinase: ECNIH3_15090.

[Reductive citrate cycle (Arnon-Buchanan cycle) (module M00173, partly present)]
(1) Acetyl-CoA => Pyruvate. 2 Reduced ferredoxin + Acetyl-CoA + CO2 + 2 H+ <=> 2 Oxidized ferredoxin + Pyruvate + CoA (R01196, EC 1.2.7.1). Catalysed by pyruvate-ferredoxin/flavodoxin oxidoreductase: ECNIH3_11310. Alternatively: Pyruvate + CoA + Oxidized flavodoxin <=> Acetyl-CoA + CO2 + Reduced flavodoxin (R10866, EC 1.2.8.1). Catalysed by pyruvate-ferredoxin/flavodoxin oxidoreductase: ECNIH3_11310.
(2) Pyruvate => Phosphoenolpyruvate. ATP + Pyruvate + H2O <=> AMP + Phosphoenolpyruvate + Orthophosphate (R00199, EC 2.7.9.2). Catalysed by pyruvate, water dikinase: ECNIH3_08960.
(3) Phosphoenolpyruvate => Oxaloacetate. Orthophosphate + Oxaloacetate <=> H2O + Phosphoenolpyruvate + CO2 (R00345, EC 4.1.1.31). Catalysed by phosphoenolpyruvate carboxylase: ECNIH3_21480.
(4) Oxaloacetate => (S)-Malate. (S)-Malate + NAD+ <=> Oxaloacetate + NADH + H+ (R00342, EC 1.1.1.37). Catalysed by malate dehydrogenase: ECNIH3_19705.
(5) (S)-Malate <=> Fumarate. (S)-Malate <=> Fumarate + H2O (R01082, EC 4.2.1.2). Catalysed by fumarate hydratase D: ECNIH3_09145; fumarate hydratase, class I: ECNIH3_09550, ECNIH3_13755; fumarate hydratase, class II: fumC (ECNIH3_09555); fumarate hydratase E: ECNIH3_17910.
(6) Fumarate <=> Succinate. Quinone + Succinate <=> Hydroquinone + Fumarate (R02164, EC 1.3.5.1). Catalysed by succinate dehydrogenase flavoprotein subunit: sdhA (ECNIH3_06390); succinate dehydrogenase iron-sulfur subunit: sdhB (ECNIH3_06395); succinate dehydrogenase cytochrome b subunit: sdhC (ECNIH3_06380); succinate dehydrogenase membrane anchor subunit: sdhD (ECNIH3_06385); succinate dehydrogenase flavoprotein subunit: ECNIH3_02185; succinate dehydrogenase iron-sulfur subunit: ECNIH3_02180; succinate dehydrogenase subunit C: ECNIH3_02175; succinate dehydrogenase subunit D: ECNIH3_02170. Alternatively: Succinate + NAD+ <=> Fumarate + NADH + H+ (R00402, EC 1.3.1.6). Catalysed by fumarate reductase (NADH): ECNIH3_13745.
(7) Succinate => Succinyl-CoA. ATP + Succinate + CoA <=> ADP + Orthophosphate + Succinyl-CoA (R00405, EC 6.2.1.5). Catalysed by succinyl-CoA synthetase alpha subunit: ECNIH3_06415; succinyl-CoA synthetase beta subunit: sucC (ECNIH3_06410).
(8) Succinyl-CoA => 2-Oxoglutarate. Reaction R01197. No gene is listed for this step.
(9) 2-Oxoglutarate => Isocitrate. Isocitrate + NADP+ <=> 2-Oxoglutarate + CO2 + NADPH + H+ (R00267, EC 1.1.1.42). Catalysed by isocitrate dehydrogenase: ECNIH3_08465.
(10) Isocitrate => cis-Aconitate. Isocitrate <=> cis-Aconitate + H2O (R01900, EC 4.2.1.3). Catalysed by aconitate hydratase: ECNIH3_11705; aconitate hydratase 2 / 2-methylisocitrate dehydratase: ECNIH3_03810.
(11) cis-Aconitate => Citrate. Citrate <=> cis-Aconitate + H2O (R01325, EC 4.2.1.3). Catalysed by aconitate hydratase: ECNIH3_11705; aconitate hydratase 2 / 2-methylisocitrate dehydratase: ECNIH3_03810.
(12) Citrate => (3S)-Citryl-CoA. Reaction R01322. No gene is listed for this step.
(13) (3S)-Citryl-CoA => Oxaloacetate + Acetyl-CoA. Reaction R00354. No gene is listed for this step.

[Further reactions]
- Acetyl-CoA => Malonyl-CoA. ATP + Acetyl-CoA + HCO3- <=> ADP + Orthophosphate + Malonyl-CoA (R00742, EC 6.4.1.2). Catalysed by acetyl-CoA carboxylase, biotin carboxylase subunit: ECNIH3_19815; acetyl-CoA carboxylase carboxyl transferase subunit alpha: ECNIH3_04130; acetyl-CoA carboxylase carboxyl transferase subunit beta: ECNIH3_15215; acetyl-CoA carboxylase biotin carboxyl carrier protein: ECNIH3_19810.
- Acetoacetyl-CoA => Acetyl-CoA. 2 Acetyl-CoA <=> CoA + Acetoacetyl-CoA (R00238, EC 2.3.1.9). Catalysed by acetyl-CoA C-acetyltransferase: ECNIH3_17470.
- CO2 => Formate. CO2 + Hydrogen <=> Formate (R12754, EC 1.17.98.5). Catalysed by formate dehydrogenase (hydrogenase) / hydrogen-dependent carbon dioxide reductase: ECNIH3_01865, ECNIH3_01870, ECNIH3_09040.
- 10-Formyltetrahydrofolate => 5,10-Methenyltetrahydrofolate. 5,10-Methenyltetrahydrofolate + H2O <=> 10-Formyltetrahydrofolate + H+ (R01655, EC 3.5.4.9). Catalysed by methylenetetrahydrofolate dehydrogenase (NADP+) / methenyltetrahydrofolate cyclohydrolase: ECNIH3_05405.
- 5,10-Methenyltetrahydrofolate => 5,10-Methylenetetrahydrofolate. 5,10-Methylenetetrahydrofolate + NADP+ <=> 5,10-Methenyltetrahydrofolate + NADPH (R01220, EC 1.5.1.5). Catalysed by methylenetetrahydrofolate dehydrogenase (NADP+) / methenyltetrahydrofolate cyclohydrolase: ECNIH3_05405.
- 5,10-Methylenetetrahydrofolate => 5-Methyltetrahydrofolate. 5-Methyltetrahydrofolate + NAD+ <=> 5,10-Methylenetetrahydrofolate + NADH + H+ (R07168, EC 1.5.1.54). Catalysed by methylenetetrahydrofolate reductase (NADH): metF (ECNIH3_21505).
- Acetate => Acetyl-CoA. ATP + Acetate + CoA <=> AMP + Diphosphate + Acetyl-CoA (R00235, EC 6.2.1.1). Catalysed by acetyl-CoA synthetase: ECNIH3_01835.

[Other genes on the map]
- [EC:4.2.1.2]

[Modules complete in this genome]
- Phosphate acetyltransferase-acetate kinase pathway, acetyl-CoA => acetate (M00579)
